82541.19 (emmamglass/ProbioticsAndWomensHealth): genome-scale metabolic model of Cupriavidus gilardii
File 82541.19.sbml in the GitHub repository emmamglass/ProbioticsAndWomensHealth.

The model has 1480 reactions, 1580 metabolites and 1798 genes. Metabolites by compartment: cytosol 1538, extracellular 42.
The model file names no subsystems; reactions are grouped by the subsystem or pathway that their identifiers have in BiGG, VMH, KEGG or MetaCyc, so a group may be only a fragment of its pathway.

Subsystems (reactions, genes):
- Reactions with no subsystem: 114, 261
- Purine metabolism: 86, 164
- Pyrimidine metabolism: 55, 68
- Exchange and demand reactions: 43, 0
- Fatty acid biosynthesis: 42, 62
- Arginine and proline metabolism: 37, 56
- Transport: 36, 0
- Glycine, serine and threonine metabolism: 34, 55
- Cysteine and methionine metabolism: 31, 40
- Porphyrin and chlorophyll metabolism: 29, 45
- Glycolysis / Gluconeogenesis: 28, 73
- Pentose phosphate pathway: 26, 41
- Glycerophospholipid metabolism: 25, 37
- Ubiquinone and other terpenoid-quinone biosynthesis: 25, 53
- Valine, leucine and isoleucine degradation: 23, 62
- Nicotinate and nicotinamide metabolism: 23, 49
- Alanine, aspartate and glutamate metabolism: 23, 41
- Phenylalanine metabolism: 21, 72
- Fatty acid elongation: 21, 26
- Metabolism of xenobiotics by cytochrome P450: 21, 27
- Phenylalanine, tyrosine and tryptophan biosynthesis: 19, 29
- Benzoate degradation: 19, 46
- Glyoxylate and dicarboxylate metabolism: 19, 47
- Tryptophan metabolism: 18, 31
- Folate biosynthesis: 18, 20
- Pyruvate metabolism: 17, 41
- Valine, leucine and isoleucine biosynthesis: 17, 23
- Fructose and mannose metabolism: 16, 26
- Aminobenzoate degradation: 16, 26
- Lipopolysaccharide biosynthesis: 16, 27
- Histidine metabolism: 16, 34
- Amino sugar and nucleotide sugar metabolism: 15, 22
- Chlorocyclohexane and chlorobenzene degradation: 14, 14
- One carbon pool by folate: 14, 14
- Tyrosine metabolism: 14, 26
- Lysine biosynthesis: 13, 29
- Citrate cycle (TCA cycle): 13, 30
- Pantothenate and CoA biosynthesis: 13, 24
- Propanoate metabolism: 13, 22
- Vitamin B6 metabolism: 13, 13
- Glutathione metabolism: 12, 26
- Terpenoid backbone biosynthesis: 12, 14
- Fatty Acid Degradation: 11, 71
- Starch and sucrose metabolism: 11, 16
- Butanoate metabolism: 11, 8
- Riboflavin metabolism: 10, 13
- beta-Alanine metabolism: 10, 42
- Ascorbate and aldarate metabolism: 10, 17
- Limonene and pinene degradation: 9, 21
- Chloroalkane and chloroalkene degradation: 9, 25
- Drug metabolism - other enzymes: 9, 10
- Steroid hormone biosynthesis: 9, 4
- Sulfur metabolism: 8, 20
- Nitrogen metabolism: 8, 21
- Glycerolipid metabolism: 8, 18
- Thiamine metabolism: 8, 8
- Methane metabolism: 8, 13
- Carotenoid biosynthesis: 8, 3
- Caffeine metabolism: 8, 1
- Streptomycin biosynthesis: 7, 13
- Pentose and glucuronate interconversions: 7, 20
- Arachidonic acid metabolism: 7, 7
- Biotin metabolism: 7, 11
- Glucosinolate biosynthesis: 7, 5
- Naphthalene degradation: 6, 15
- Lysine degradation: 6, 10
- Taurine and hypotaurine metabolism: 6, 14
- Selenocompound metabolism: 6, 33
- Galactose metabolism: 6, 16
- Peptidoglycan biosynthesis: 6, 13
- Toluene degradation: 6, 9
- Geraniol degradation: 5, 14
- Styrene degradation: 5, 13
- Drug metabolism - cytochrome P450: 5, 27
- Cyanoamino acid metabolism: 5, 12
- C5-Branched dibasic acid metabolism: 5, 21
- D-Glutamine and D-glutamate metabolism: 5, 7
- Inositol phosphate metabolism: 5, 7
- Primary bile acid biosynthesis: 5, 8
- Biosynthesis of type II polyketide products: 5, 3
- Ether lipid metabolism: 4, 8
- D-Alanine metabolism: 4, 5
- Penicillin and cephalosporin biosynthesis: 4, 5
- Steroid degradation: 4, 5
- Xylene degradation: 4, 4
- Nitrotoluene degradation: 4, 5
- Steroid biosynthesis: 4, 1
- Synthesis and degradation of ketone bodies: 3, 9
- Retinol metabolism: 3, 14
- Biosynthesis of unsaturated fatty acids: 3, 27
- Caprolactam degradation: 3, 15
- Fluorobenzoate degradation: 3, 7
- Phosphonate and phosphinate metabolism: 3, 4
- Carbon fixation pathways in prokaryotes: 3, 6
- Sphingolipid metabolism: 3, 5
- fatty acid beta-oxidation II (peroxisome): 3, 27
- Phenylpropanoid biosynthesis: 3, 5
- Novobiocin biosynthesis: 3, 4
- phytyl diphosphate biosynthesis: 3, 1
- alpha-Linolenic acid metabolism: 3, 3
- Lipoic acid metabolism: 3, 3
- Monoterpenoid biosynthesis: 3, 1
- D-Arginine and D-ornithine metabolism: 2, 1
- molybdenum cofactor biosynthesis: 2, 13
- Atrazine degradation: 2, 2
- N-Glycan biosynthesis: 2, 4
- Butirosin and neomycin biosynthesis: 2, 4
- Sesquiterpenoid and triterpenoid biosynthesis: 2, 2
- Aminoacyl-tRNA biosynthesis: 2, 6
- Carbon fixation in photosynthetic organisms: 2, 3
- S-methyl-5'-thioadenosine degradation III: 1, 4
- glycerol degradation V: 1, 1
- unsaturated, even numbered fatty acid beta-oxidation: 1, 7
- benzoyl-CoA degradation I (aerobic): 1, 2
- Biosynthesis of vancomycin group antibiotics: 1, 1
- superpathway of seleno-compound metabolism: 1, 1
- beta-alanine biosynthesis II: 1, 5
- Kdo transfer to lipid IVA III (Chlamydia): 1, 3
- mannosylfructose biosynthesis: 1, 1
- cyanate degradation: 1, 7
- sulfide oxidation III (persulfide dioxygenase): 1, 3
- pyruvate fermentation to acetate and lactate I: 1, 9
- 4-hydroxyphenylacetate degradation: 1, 2
- superpathway of cytosolic glycolysis (plants), pyruvate dehydrogenase and TCA cycle: 1, 7
- superpathway of (Kdo)2-lipid A biosynthesis: 1, 2
- nylon-6 oligomer degradation: 1, 1
- acetyl-CoA fermentation to butanoate II: 1, 2
- Biosynthesis of siderophore group nonribosomal peptides: 1, 1
- Ethylbenzene degradation: 1, 3
- Glycosphingolipid biosynthesis - ganglio series: 1, 1
- Biosynthesis of type II polyketide backbone: 1, 1
- enterobacterial common antigen biosynthesis: 1, 2
- Biosynthesis of ansamycins: 1, 2
- Dioxin degradation: 1, 1
- Polycyclic aromatic hydrocarbon degradation: 1, 1
- citrate lyase activation: 1, 1
- Tropane, piperidine and pyridine alkaloid biosynthesis: 1, 1
- itaconate biosynthesis II: 1, 1
- polymyxin resistance: 1, 1
- L-lysine biosynthesis I: 1, 0
- iron reduction and absorption: 1, 0
- L-leucine degradation I: 1, 0
- superpathway of fatty acid biosynthesis initiation (E. coli): 1, 0
- 1,3-propanediol biosynthesis (engineered): 1, 0

Biomass reaction Biomass Reaction: 0.4 Protein biosynthesis + 0.15 RNA transcription + 0.05 DNA replication + 0.05 Lipid + 0.2 Cofactor Pool + 20 H2O + 20 ATP => Biomass + 20 ADP + 20 Phosphate